Reactions with no subsystem in Komagataella phaffii GS115 (part 79 of 129)
Subsystem of modelPP_EST (edkerk/pcSecYeastSpecies), a genome-scale metabolic model of Komagataella phaffii GS115. It holds 18090 reactions and 849 genes.

reaction | equation | compartment | EC | gene rule | PMID
PAS_chr3_0944_ERAD3B: PAS_chr3_0944_OG_M1_ER no real function3 | PAS_chr3_0944_OG_M1_misf_G1 → PAS_chr3_0944_OG_M1_misf_G2 | endoplasmic reticulum | - | - | -
PAS_chr3_0944_ERAD4B: PAS_chr3_0944_OG_M1_ER no real function4 | PAS_chr3_0944_OG_M1_misf_G2 → PAS_chr3_0944_OG_M1_misf_G3 | endoplasmic reticulum | - | - | -
PAS_chr3_0944_ERAD5B: PAS chr3 0944 OG M1 GPImisfoldII | PAS_chr3_0944_OG_M1_misf_G3 → PAS_chr3_0944_OG_M1_misf_G4 | endoplasmic reticulum | - | - | -
PAS_chr3_0944_ERADM_sec_Ubc6p_Ubc7p_Hrd1p_Hrd3p_Der1p_complex: PAS chr3 0944 OG M1 sec Ubc6p Ubc7p Hrd1p Hrd3p Der1p complex | PAS_chr3_0944_OG_M1_misf_G4 → PAS_chr3_0944_OG_M1_misf_G5 | endoplasmic reticulum | - | - | -
PAS_chr3_0944_ERADM2_sec_Ubc6p_Ubc7p_Doa10p_complex: PAS chr3 0944 OG M1 ERADM2 sec Ubc6p Ubc7p Doa10p complex | PAS_chr3_0944_OG_M1_misf_G4 → PAS_chr3_0944_OG_M1_misf_G5 | endoplasmic reticulum | - | - | -
PAS_chr3_0944_cycle_accumulation: PAS chr3 0944 OG M1 cycle accumulation | PAS_chr3_0944_OG_M1_misf → PAS_chr3_0944_OG_M1_misf2 | endoplasmic reticulum | - | - | -
PAS_chr3_0944_cycle_accumulation_sec_acc_Kar2p_complex: PAS chr3 0944 OG M1 cycle accumulation sec acc kar2p complex | 50 ATP + 50 H2O + PAS_chr3_0944_OG_M1_misf2 → 50 ADP + 50 Phosphate + 50 H+ + PAS_chr3_0944_OG_M1_misfolding_acc | endoplasmic reticulum | - | - | -
PAS_chr3_0944_COPII_TransM_ERGL1B_sec_Sec12p_Sar1p_Sec23p_Sec24p_Bet1p_Bos1p_complex: PAS_chr3_0944_OG_M1_COPII_TransM_ERGL1B_sec_Sec12p_Sar1p_Sec23p_Sec24p_Bet1p_Bos1p_complex Pre budding complex forming for soluble proteins | H2O + GTP + PAS_chr3_0944_OG_M1 → Phosphate + H+ + GDP + PAS_chr3_0944_OG_M1_COP_coated | endoplasmic reticulum | - | - | -
PAS_chr3_0944_COPII_TransM_ERGL1B_sec_Sec12p_Sar1p_Shl23p_Lst1p_Bet1p_Bos1p_complex: PAS_chr3_0944_OG_M1_COPII_TransM_ERGL1B_sec_Sec12p_Sar1p_Shl23p_Lst1p_Bet1p_Bos1p_complex Pre budding complex forming for soluble proteins | H2O + GTP + PAS_chr3_0944_OG_M1 → Phosphate + H+ + GDP + PAS_chr3_0944_OG_M1_COP_coated | endoplasmic reticulum | - | - | -
PAS_chr3_0949_folding_c: PAS_chr3_0949 folding into c | PAS_chr3_0949_peptide → PAS_chr3_0949_folding | cytoplasm | - | - | -
PAS_chr3_0949_misfold_c: PAS_chr3_0949 Misfolding | PAS_chr3_0949_folding → PAS_chr3_0949_misfolding | cytoplasm | - | - | -
PAS_chr3_0949_degradation_misfolding_c: PAS_chr3_0949 Misfolding | PAS_chr3_0949_misfolding → PAS_chr3_0949_subunit | cytoplasm | - | - | -
r_PAS_chr3_0949_subunit_degradation | 764 H2O + 764 ATP + PAS_chr3_0949_subunit → 764 H+ + 764 Phosphate + 25 L-Glutamine + 55 L-Glutamate + 764 ADP + 20 L-Methionine + 15 L-Serine + 41 L-Alanine + 42 L-Aspartate + 36 Glycine + 21 L-Asparagine + 38 L-Arginine + 2 L-Tryptophan + 30 L-Phenylalanine + 44 L-Lysine + 20 L-Tyrosine + 39 L-Threonine + 7 L-Cysteine + 52 L-Leucine + 14 L-Histidine + 25 L-Valine + 31 L-Proline + 32 L-Isoleucine | cytoplasm | - | - | -
PAS_chr3_0951_folding_c: PAS_chr3_0951 folding into c | PAS_chr3_0951_peptide → PAS_chr3_0951_folding | cytoplasm | - | - | -
PAS_chr3_0951_misfold_c: PAS_chr3_0951 Misfolding | PAS_chr3_0951_folding → PAS_chr3_0951_misfolding | cytoplasm | - | - | -
PAS_chr3_0951_degradation_misfolding_c: PAS_chr3_0951 Misfolding | PAS_chr3_0951_misfolding → PAS_chr3_0951_subunit | cytoplasm | - | - | -
r_PAS_chr3_0951_subunit_degradation | 322 H2O + 322 ATP + PAS_chr3_0951_subunit → 322 H+ + 322 Phosphate + 11 L-Glutamine + 16 L-Glutamate + 322 ADP + 3 L-Methionine + 13 L-Serine + 23 L-Alanine + 16 L-Aspartate + 18 Glycine + 14 L-Asparagine + 9 L-Arginine + 2 L-Tryptophan + 10 L-Phenylalanine + 20 L-Lysine + 6 L-Tyrosine + 13 L-Threonine + L-Cysteine + 17 L-Leucine + 3 L-Histidine + 29 L-Valine + 8 L-Proline + 17 L-Isoleucine | cytoplasm | - | - | -
PAS_chr3_0954_folding_c: PAS_chr3_0954 folding into c | PAS_chr3_0954_peptide → PAS_chr3_0954_folding | cytoplasm | - | - | -
PAS_chr3_0954_misfold_c: PAS_chr3_0954 Misfolding | PAS_chr3_0954_folding → PAS_chr3_0954_misfolding | cytoplasm | - | - | -
PAS_chr3_0954_degradation_misfolding_c: PAS_chr3_0954 Misfolding | PAS_chr3_0954_misfolding → PAS_chr3_0954_subunit | cytoplasm | - | - | -
r_PAS_chr3_0954_subunit_degradation | 469 H2O + 469 ATP + PAS_chr3_0954_subunit → 469 H+ + 469 Phosphate + 19 L-Glutamine + 24 L-Glutamate + 469 ADP + 12 L-Methionine + 17 L-Serine + 21 L-Alanine + 22 L-Aspartate + 31 Glycine + 8 L-Asparagine + 18 L-Arginine + 8 L-Tryptophan + 21 L-Phenylalanine + 25 L-Lysine + 9 L-Tyrosine + 14 L-Threonine + 4 L-Cysteine + 35 L-Leucine + 7 L-Histidine + 21 L-Valine + 20 L-Proline + 26 L-Isoleucine | cytoplasm | - | - | -
PAS_chr3_0957_Post_translation_PSTA_sec_RAC_complex | PAS_chr3_0957_peptide → PAS_chr3_0957_translocate_1 | cytoplasm | - | - | -
PAS_chr3_0957_Post_translation_PSTA_sec_Ssa1_Ydj1_Snl1_complex | H2O + ATP + PAS_chr3_0957_translocate_1 → H+ + Phosphate + ADP + PAS_chr3_0957_translocate_2 | cytoplasm | - | - | -
PAS_chr3_0957_Post_translation_PSTA_sec_SEC61SEC63C_complex | PAS_chr3_0957_translocate_2 → PAS_chr3_0957_translocate_3 | cytoplasm | - | - | -
PAS_chr3_0962_folding_c: PAS_chr3_0962 folding into c | PAS_chr3_0962_peptide → PAS_chr3_0962_folding | cytoplasm | - | - | -
PAS_chr3_0962_misfold_c: PAS_chr3_0962 Misfolding | PAS_chr3_0962_folding → PAS_chr3_0962_misfolding | cytoplasm | - | - | -
PAS_chr3_0962_degradation_misfolding_c: PAS_chr3_0962 Misfolding | PAS_chr3_0962_misfolding → PAS_chr3_0962_subunit | cytoplasm | - | - | -
r_PAS_chr3_0962_subunit_degradation | 631 H2O + 631 ATP + PAS_chr3_0962_subunit → 631 H+ + 631 Phosphate + 20 L-Glutamine + 35 L-Glutamate + 631 ADP + 11 L-Methionine + 33 L-Serine + 34 L-Alanine + 26 L-Aspartate + 35 Glycine + 18 L-Asparagine + 17 L-Arginine + 4 L-Tryptophan + 16 L-Phenylalanine + 35 L-Lysine + 15 L-Tyrosine + 28 L-Threonine + 4 L-Cysteine + 44 L-Leucine + 12 L-Histidine + 36 L-Valine + 20 L-Proline + 44 L-Isoleucine | cytoplasm | - | - | -
PAS_chr3_0965_folding_c: PAS_chr3_0965 folding into c | PAS_chr3_0965_peptide → PAS_chr3_0965_folding | cytoplasm | - | - | -
PAS_chr3_0965_misfold_c: PAS_chr3_0965 Misfolding | PAS_chr3_0965_folding → PAS_chr3_0965_misfolding | cytoplasm | - | - | -
PAS_chr3_0965_degradation_misfolding_c: PAS_chr3_0965 Misfolding | PAS_chr3_0965_misfolding → PAS_chr3_0965_subunit | cytoplasm | - | - | -
r_PAS_chr3_0965_subunit_degradation | 722 H2O + 722 ATP + PAS_chr3_0965_subunit → 722 H+ + 722 Phosphate + 13 L-Glutamine + 35 L-Glutamate + 722 ADP + 10 L-Methionine + 45 L-Serine + 29 L-Alanine + 36 L-Aspartate + 29 Glycine + 35 L-Asparagine + 21 L-Arginine + 7 L-Tryptophan + 23 L-Phenylalanine + 38 L-Lysine + 20 L-Tyrosine + 32 L-Threonine + 9 L-Cysteine + 61 L-Leucine + 17 L-Histidine + 35 L-Valine + 23 L-Proline + 39 L-Isoleucine | cytoplasm | - | - | -
PAS_chr3_0987_folding_c: PAS_chr3_0987 folding into c | PAS_chr3_0987_peptide → PAS_chr3_0987_folding | cytoplasm | - | - | -
PAS_chr3_0987_misfold_c: PAS_chr3_0987 Misfolding | PAS_chr3_0987_folding → PAS_chr3_0987_misfolding | cytoplasm | - | - | -
PAS_chr3_0987_degradation_misfolding_c: PAS_chr3_0987 Misfolding | PAS_chr3_0987_misfolding → PAS_chr3_0987_subunit | cytoplasm | - | - | -
r_PAS_chr3_0987_subunit_degradation | 646 H2O + 646 ATP + PAS_chr3_0987_subunit → 646 H+ + 646 Phosphate + 14 L-Glutamine + 35 L-Glutamate + 646 ADP + 6 L-Methionine + 20 L-Serine + 49 L-Alanine + 25 L-Aspartate + 47 Glycine + 24 L-Asparagine + 12 L-Arginine + 6 L-Tryptophan + 25 L-Phenylalanine + 38 L-Lysine + 16 L-Tyrosine + 31 L-Threonine + 9 L-Cysteine + 40 L-Leucine + 8 L-Histidine + 39 L-Valine + 21 L-Proline + 33 L-Isoleucine | cytoplasm | - | - | -
PAS_chr3_0996_folding_c: PAS_chr3_0996 folding into c | PAS_chr3_0996_peptide → PAS_chr3_0996_folding | cytoplasm | - | - | -
PAS_chr3_0996_misfold_c: PAS_chr3_0996 Misfolding | PAS_chr3_0996_folding → PAS_chr3_0996_misfolding | cytoplasm | - | - | -
PAS_chr3_0996_degradation_misfolding_c: PAS_chr3_0996 Misfolding | PAS_chr3_0996_misfolding → PAS_chr3_0996_subunit | cytoplasm | - | - | -
r_PAS_chr3_0996_subunit_degradation | 387 H2O + 387 ATP + PAS_chr3_0996_subunit → 387 H+ + 387 Phosphate + 11 L-Glutamine + 15 L-Glutamate + 387 ADP + 12 L-Methionine + 11 L-Serine + 11 L-Alanine + 25 L-Aspartate + 22 Glycine + 9 L-Asparagine + 16 L-Arginine + 4 L-Tryptophan + 18 L-Phenylalanine + 22 L-Lysine + 12 L-Tyrosine + 18 L-Threonine + 8 L-Cysteine + 25 L-Leucine + 10 L-Histidine + 17 L-Valine + 18 L-Proline + 15 L-Isoleucine | cytoplasm | - | - | -
PAS_chr3_0999_Post_translation_PSTA_sec_RAC_complex | PAS_chr3_0999_peptide → PAS_chr3_0999_translocate_1 | cytoplasm | - | - | -
PAS_chr3_0999_Post_translation_PSTA_sec_Ssa1_Ydj1_Snl1_complex | H2O + ATP + PAS_chr3_0999_translocate_1 → H+ + Phosphate + ADP + PAS_chr3_0999_translocate_2 | cytoplasm | - | - | -
PAS_chr3_0999_Post_translation_PSTA_sec_SEC61SEC63C_complex | PAS_chr3_0999_translocate_2 → PAS_chr3_0999_translocate_3 | cytoplasm | - | - | -
PAS_chr3_0999_OG_EROG_sec_Pmt2p_Pmt5p_Pmt1p_Pmt6p_Pmt4p_complex: PAS_chr3_0999_OG_EROG_Pmt2p_Pmt5p_Pmt1p_Pmt6p_Pmt4p_complex ER O-glycosylation | Dolichyl phosphate D-mannose + PAS_chr3_0999 → Dolichyl phosphate + PAS_chr3_0999_OG_M1 | endoplasmic reticulum | - | - | -
PAS_chr3_0999_ERNG_NG_sec_OSTC_complex: PAS_chr3_0999_OG_M1_ERNG_NG_OSTC_complex ER N-glycosylation | (Glc)3(GlcNAc)2(Man)9(PP-Dol)1 + PAS_chr3_0999_OG_M1 → Dolichyl phosphate + PAS_chr3_0999_OG_M1_G3M9 | endoplasmic reticulum | - | - | -
PAS_chr3_0999_ERNG_FLI_NG_sec_Cwh41p_complex: PAS_chr3_0999_OG_M1_ERNG_FLI_NG_Cwh41p_complex ER Glycan trimming I | H2O + PAS_chr3_0999_OG_M1_G3M9 → D-Glucose + PAS_chr3_0999_OG_M1_G2M9 | endoplasmic reticulum | - | - | -
PAS_chr3_0999_ERNG_FLII_NG_sec_Rot2p_complex: PAS_chr3_0999_OG_M1_ERNG_FLII_NG_Rot2p_complex ER Glycan trimming II | H2O + PAS_chr3_0999_OG_M1_G2M9 → D-Glucose + PAS_chr3_0999_OG_M1_G1M9 | endoplasmic reticulum | - | - | -
PAS_chr3_0999_ERNG_FLIII_NG_sec_Rot2p_complex: PAS_chr3_0999_OG_M1_ERNG_FLIII_NG_Rot2p_complex ER Glycan trimming III | H2O + PAS_chr3_0999_OG_M1_G1M9 → D-Glucose + PAS_chr3_0999_OG_M1_M9 | endoplasmic reticulum | - | - | -
PAS_chr3_0999_ERNG_FLIV_NG_sec_Mns1p_complex: PAS_chr3_0999_OG_M1_ERNG_FLIV_NG_Mns1p_complex ER demanosylation I | H2O + PAS_chr3_0999_OG_M1_M9 → D-Mannose + PAS_chr3_0999_OG_M1_M8 | endoplasmic reticulum | - | - | -
PAS_chr3_0999_COPII_TransM_ERGL1B_sec_Sec12p_Sar1p_Sec23p_Sec24p_Bet1p_Bos1p_complex: PAS_chr3_0999_OG_M1_M8_COPII_TransM_ERGL1B_sec_Sec12p_Sar1p_Sec23p_Sec24p_Bet1p_Bos1p_complex Pre budding complex forming for soluble proteins | H2O + GTP + PAS_chr3_0999_OG_M1_M8 → Phosphate + H+ + GDP + PAS_chr3_0999_OG_M1_M8_COP_coated | endoplasmic reticulum | - | - | -
PAS_chr3_0999_COPII_TransM_ERGL1B_sec_Sec12p_Sar1p_Shl23p_Lst1p_Bet1p_Bos1p_complex: PAS_chr3_0999_OG_M1_M8_COPII_TransM_ERGL1B_sec_Sec12p_Sar1p_Shl23p_Lst1p_Bet1p_Bos1p_complex Pre budding complex forming for soluble proteins | H2O + GTP + PAS_chr3_0999_OG_M1_M8 → Phosphate + H+ + GDP + PAS_chr3_0999_OG_M1_M8_COP_coated | endoplasmic reticulum | - | - | -
PAS_chr3_0999_misfold_ERAD_sec_Kar2p_complex: PAS chr3 0999 OG M1 M9 ERAD misfold sec Kar2p complex | 14 ATP + 14 H2O + PAS_chr3_0999_OG_M1_M9 → 14 ADP + 14 Phosphate + 14 H+ + PAS_chr3_0999_OG_M1_M9_misf | endoplasmic reticulum | - | - | -
PAS_chr3_0999_ERAD2B: PAS chr3 0999 OG M1 M9 ERAD2B | PAS_chr3_0999_OG_M1_M9_misf → PAS_chr3_0999_OG_M1_M9_misf_G1 | endoplasmic reticulum | - | - | -
PAS_chr3_0999_ERAD3A_sec_Mns1p_complex: PAS_chr3_0999_OG_M1_M9_ER demanosylation_s_ERAD3A_sec_Mns1p_complex | H2O + PAS_chr3_0999_OG_M1_M9_misf_G1 → D-Mannose + PAS_chr3_0999_OG_M1_M9_misf_G2 | endoplasmic reticulum | - | - | -
PAS_chr3_0999_ERAD4A_sec_Mnl1p_Pdi1p_complex: PAS_chr3_0999_OG_M1_M9_ERNG_FL_NG_Htm1p_Pdi1P complex ER demanosylation | H2O + PAS_chr3_0999_OG_M1_M9_misf_G2 → D-Mannose + PAS_chr3_0999_OG_M1_M9_misf_G3 | endoplasmic reticulum | - | - | -
PAS_chr3_0999_ERAD5B: PAS chr3 0999 OG M1 M9 GPImisfoldII | PAS_chr3_0999_OG_M1_M9_misf_G3 → PAS_chr3_0999_OG_M1_M9_misf_G4 | endoplasmic reticulum | - | - | -
PAS_chr3_0999_ERADM_sec_Ubc6p_Ubc7p_Hrd1p_Hrd3p_Der1p_complex: PAS chr3 0999 OG M1 M9 sec Ubc6p Ubc7p Hrd1p Hrd3p Der1p complex | PAS_chr3_0999_OG_M1_M9_misf_G4 → PAS_chr3_0999_OG_M1_M9_misf_G5 | endoplasmic reticulum | - | - | -
PAS_chr3_0999_ERADM2_sec_Ubc6p_Ubc7p_Doa10p_complex: PAS chr3 0999 OG M1 M9 ERADM2 sec Ubc6p Ubc7p Doa10p complex | PAS_chr3_0999_OG_M1_M9_misf_G4 → PAS_chr3_0999_OG_M1_M9_misf_G5 | endoplasmic reticulum | - | - | -
PAS_chr3_0999_cycle_accumulation: PAS chr3 0999 OG M1 M9 cycle accumulation | PAS_chr3_0999_OG_M1_M9_misf → PAS_chr3_0999_OG_M1_M9_misf2 | endoplasmic reticulum | - | - | -
PAS_chr3_0999_cycle_accumulation_sec_acc_Kar2p_complex: PAS chr3 0999 OG M1 M9 cycle accumulation sec acc kar2p complex | 140 ATP + 140 H2O + PAS_chr3_0999_OG_M1_M9_misf2 → 140 ADP + 140 Phosphate + 140 H+ + PAS_chr3_0999_OG_M1_M9_misfolding_acc | endoplasmic reticulum | - | - | -
PAS_chr3_1002_folding_c: PAS_chr3_1002 folding into c | PAS_chr3_1002_peptide → PAS_chr3_1002_folding | cytoplasm | - | - | -
PAS_chr3_1002_misfold_c: PAS_chr3_1002 Misfolding | PAS_chr3_1002_folding → PAS_chr3_1002_misfolding | cytoplasm | - | - | -
PAS_chr3_1002_degradation_misfolding_c: PAS_chr3_1002 Misfolding | PAS_chr3_1002_misfolding → PAS_chr3_1002_subunit | cytoplasm | - | - | -
r_PAS_chr3_1002_subunit_degradation | 323 H2O + 323 ATP + PAS_chr3_1002_subunit → 323 H+ + 323 Phosphate + 8 L-Glutamine + 21 L-Glutamate + 323 ADP + 4 L-Methionine + 11 L-Serine + 13 L-Alanine + 20 L-Aspartate + 12 Glycine + 15 L-Asparagine + 10 L-Arginine + 4 L-Tryptophan + 13 L-Phenylalanine + 16 L-Lysine + 11 L-Tyrosine + 8 L-Threonine + 3 L-Cysteine + 31 L-Leucine + 9 L-Histidine + 17 L-Valine + 12 L-Proline + 12 L-Isoleucine | cytoplasm | - | - | -
PAS_chr3_1006_folding_c: PAS_chr3_1006 folding into c | PAS_chr3_1006_peptide → PAS_chr3_1006_folding | cytoplasm | - | - | -
PAS_chr3_1006_misfold_c: PAS_chr3_1006 Misfolding | PAS_chr3_1006_folding → PAS_chr3_1006_misfolding | cytoplasm | - | - | -
PAS_chr3_1006_degradation_misfolding_c: PAS_chr3_1006 Misfolding | PAS_chr3_1006_misfolding → PAS_chr3_1006_subunit | cytoplasm | - | - | -
r_PAS_chr3_1006_subunit_degradation | 494 H2O + 494 ATP + PAS_chr3_1006_subunit → 494 H+ + 494 Phosphate + 12 L-Glutamine + 33 L-Glutamate + 494 ADP + 13 L-Methionine + 35 L-Serine + 23 L-Alanine + 32 L-Aspartate + 18 Glycine + 20 L-Asparagine + 9 L-Arginine + 2 L-Tryptophan + 18 L-Phenylalanine + 31 L-Lysine + 14 L-Tyrosine + 25 L-Threonine + 5 L-Cysteine + 30 L-Leucine + 5 L-Histidine + 22 L-Valine + 11 L-Proline + 23 L-Isoleucine | cytoplasm | - | - | -
PAS_chr3_1007_folding_c: PAS_chr3_1007 folding into c | PAS_chr3_1007_peptide → PAS_chr3_1007_folding | cytoplasm | - | - | -
PAS_chr3_1007_misfold_c: PAS_chr3_1007 Misfolding | PAS_chr3_1007_folding → PAS_chr3_1007_misfolding | cytoplasm | - | - | -
PAS_chr3_1007_degradation_misfolding_c: PAS_chr3_1007 Misfolding | PAS_chr3_1007_misfolding → PAS_chr3_1007_subunit | cytoplasm | - | - | -
r_PAS_chr3_1007_subunit_degradation | 436 H2O + 436 ATP + PAS_chr3_1007_subunit → 436 H+ + 436 Phosphate + 16 L-Glutamine + 26 L-Glutamate + 436 ADP + 12 L-Methionine + 20 L-Serine + 14 L-Alanine + 24 L-Aspartate + 19 Glycine + 20 L-Asparagine + 14 L-Arginine + 3 L-Tryptophan + 15 L-Phenylalanine + 24 L-Lysine + 12 L-Tyrosine + 18 L-Threonine + 2 L-Cysteine + 36 L-Leucine + 11 L-Histidine + 17 L-Valine + 10 L-Proline + 24 L-Isoleucine | cytoplasm | - | - | -
PAS_chr3_1011_Post_translation_PSTA_sec_RAC_complex | PAS_chr3_1011_peptide → PAS_chr3_1011_translocate_1 | cytoplasm | - | - | -
PAS_chr3_1011_Post_translation_PSTA_sec_Ssa1_Ydj1_Snl1_complex | H2O + ATP + PAS_chr3_1011_translocate_1 → H+ + Phosphate + ADP + PAS_chr3_1011_translocate_2 | cytoplasm | - | - | -
PAS_chr3_1011_Post_translation_PSTA_sec_SEC61SEC63C_complex | PAS_chr3_1011_translocate_2 → PAS_chr3_1011_translocate_3 | cytoplasm | - | - | -
PAS_chr3_1024_folding_c: PAS_chr3_1024 folding into c | PAS_chr3_1024_peptide → PAS_chr3_1024_folding | cytoplasm | - | - | -
PAS_chr3_1024_misfold_c: PAS_chr3_1024 Misfolding | PAS_chr3_1024_folding → PAS_chr3_1024_misfolding | cytoplasm | - | - | -
PAS_chr3_1024_degradation_misfolding_c: PAS_chr3_1024 Misfolding | PAS_chr3_1024_misfolding → PAS_chr3_1024_subunit | cytoplasm | - | - | -
r_PAS_chr3_1024_subunit_degradation | 2779 H2O + 2779 ATP + PAS_chr3_1024_subunit → 2779 H+ + 2779 Phosphate + 68 L-Glutamine + 159 L-Glutamate + 2779 ADP + 51 L-Methionine + 134 L-Serine + 154 L-Alanine + 116 L-Aspartate + 185 Glycine + 108 L-Asparagine + 114 L-Arginine + 26 L-Tryptophan + 74 L-Phenylalanine + 133 L-Lysine + 64 L-Tyrosine + 107 L-Threonine + 41 L-Cysteine + 181 L-Leucine + 48 L-Histidine + 133 L-Valine + 101 L-Proline + 142 L-Isoleucine | cytoplasm | - | - | -
PAS_chr3_1025_folding_c: PAS_chr3_1025 folding into c | PAS_chr3_1025_peptide → PAS_chr3_1025_folding | cytoplasm | - | - | -
PAS_chr3_1025_misfold_c: PAS_chr3_1025 Misfolding | PAS_chr3_1025_folding → PAS_chr3_1025_misfolding | cytoplasm | - | - | -
PAS_chr3_1025_degradation_misfolding_c: PAS_chr3_1025 Misfolding | PAS_chr3_1025_misfolding → PAS_chr3_1025_subunit | cytoplasm | - | - | -
r_PAS_chr3_1025_subunit_degradation | 598 H2O + 598 ATP + PAS_chr3_1025_subunit → 598 H+ + 598 Phosphate + 26 L-Glutamine + 32 L-Glutamate + 598 ADP + 5 L-Methionine + 33 L-Serine + 16 L-Alanine + 28 L-Aspartate + 26 Glycine + 17 L-Asparagine + 21 L-Arginine + 7 L-Tryptophan + 23 L-Phenylalanine + 40 L-Lysine + 17 L-Tyrosine + 22 L-Threonine + 5 L-Cysteine + 54 L-Leucine + 11 L-Histidine + 36 L-Valine + 19 L-Proline + 23 L-Isoleucine | cytoplasm | - | - | -
PAS_chr3_1028_folding_c: PAS_chr3_1028 folding into c | PAS_chr3_1028_peptide → PAS_chr3_1028_folding | cytoplasm | - | - | -
PAS_chr3_1028_misfold_c: PAS_chr3_1028 Misfolding | PAS_chr3_1028_folding → PAS_chr3_1028_misfolding | cytoplasm | - | - | -
PAS_chr3_1028_degradation_misfolding_c: PAS_chr3_1028 Misfolding | PAS_chr3_1028_misfolding → PAS_chr3_1028_subunit | cytoplasm | - | - | -
r_PAS_chr3_1028_subunit_degradation | 492 H2O + 492 ATP + PAS_chr3_1028_subunit → 492 H+ + 492 Phosphate + 10 L-Glutamine + 21 L-Glutamate + 492 ADP + 7 L-Methionine + 22 L-Serine + 29 L-Alanine + 24 L-Aspartate + 45 Glycine + 10 L-Asparagine + 13 L-Arginine + 4 L-Tryptophan + 16 L-Phenylalanine + 27 L-Lysine + 8 L-Tyrosine + 25 L-Threonine + 15 L-Cysteine + 20 L-Leucine + 10 L-Histidine + 36 L-Valine + 10 L-Proline + 28 L-Isoleucine | cytoplasm | - | - | -
PAS_chr3_1031_folding_c: PAS_chr3_1031 folding into c | PAS_chr3_1031_peptide → PAS_chr3_1031_folding | cytoplasm | - | - | -
PAS_chr3_1031_misfold_c: PAS_chr3_1031 Misfolding | PAS_chr3_1031_folding → PAS_chr3_1031_misfolding | cytoplasm | - | - | -
PAS_chr3_1031_degradation_misfolding_c: PAS_chr3_1031 Misfolding | PAS_chr3_1031_misfolding → PAS_chr3_1031_subunit | cytoplasm | - | - | -
r_PAS_chr3_1031_subunit_degradation | 513 H2O + 513 ATP + PAS_chr3_1031_subunit → 513 H+ + 513 Phosphate + 11 L-Glutamine + 40 L-Glutamate + 513 ADP + 9 L-Methionine + 33 L-Serine + 23 L-Alanine + 34 L-Aspartate + 21 Glycine + 26 L-Asparagine + 18 L-Arginine + 7 L-Tryptophan + 9 L-Phenylalanine + 23 L-Lysine + 3 L-Tyrosine + 24 L-Threonine + 2 L-Cysteine + 34 L-Leucine + 13 L-Histidine + 20 L-Valine + 21 L-Proline + 25 L-Isoleucine | cytoplasm | - | - | -
PAS_chr3_1033_co_translation_TC_sec_SRPC_complex: PAS_chr3_1033 signal peptide recognition | PAS_chr3_1033_peptide → PAS_chr3_1033_translocate_1 | cytoplasm | - | - | -
PAS_chr3_1033_co_translation_TC_sec_SRC_complex: PAS_chr3_1033 signal peptide recognition | PAS_chr3_1033_translocate_1 → PAS_chr3_1033_translocate_2 | cytoplasm | - | - | -
PAS_chr3_1033_co_translation_TC_sec_SEC61C_complex: Biding of PAS_chr3_1033-SRPC-SRC to the translocator SEC61C SRCPC and SRC dissociation | 2 H2O + 2 GTP + PAS_chr3_1033_translocate_2 → H+ + 2 Phosphate + 2 GDP + PAS_chr3_1033_translocate_3 | cytoplasm | - | - | -
PAS_chr3_1033_co_translation_TC_sec_SSH1C_complex: Biding of PAS_chr3_1033-SRPC-SRC to the translocator SEC61C alternative SRCPC and SRC dissociation | 2 H2O + 2 GTP + PAS_chr3_1033_translocate_2 → H+ + 2 Phosphate + 2 GDP + PAS_chr3_1033_translocate_3 | cytoplasm | - | - | -
PAS_chr3_1033_OG_EROG_sec_Pmt2p_Pmt5p_Pmt1p_Pmt6p_Pmt4p_complex: PAS_chr3_1033_OG_EROG_Pmt2p_Pmt5p_Pmt1p_Pmt6p_Pmt4p_complex ER O-glycosylation | 2 Dolichyl phosphate D-mannose + PAS_chr3_1033 → 2 Dolichyl phosphate + PAS_chr3_1033_OG_M1 | endoplasmic reticulum | - | - | -
PAS_chr3_1033_misfold_ERAD_sec_Kar2p_complex: PAS chr3 1033 OG M1 ERAD misfold sec Kar2p complex | 9 ATP + 9 H2O + PAS_chr3_1033_OG_M1 → 9 ADP + 9 Phosphate + 9 H+ + PAS_chr3_1033_OG_M1_misf | endoplasmic reticulum | - | - | -
PAS_chr3_1033_ERAD2B: PAS chr3 1033 OG M1 ERAD2B | PAS_chr3_1033_OG_M1_misf → PAS_chr3_1033_OG_M1_misf_G1 | endoplasmic reticulum | - | - | -
PAS_chr3_1033_ERAD3B: PAS_chr3_1033_OG_M1_ER no real function3 | PAS_chr3_1033_OG_M1_misf_G1 → PAS_chr3_1033_OG_M1_misf_G2 | endoplasmic reticulum | - | - | -
PAS_chr3_1033_ERAD4B: PAS_chr3_1033_OG_M1_ER no real function4 | PAS_chr3_1033_OG_M1_misf_G2 → PAS_chr3_1033_OG_M1_misf_G3 | endoplasmic reticulum | - | - | -
PAS_chr3_1033_ERAD5B: PAS chr3 1033 OG M1 GPImisfoldII | PAS_chr3_1033_OG_M1_misf_G3 → PAS_chr3_1033_OG_M1_misf_G4 | endoplasmic reticulum | - | - | -
PAS_chr3_1033_ERADL_sec_Ubc6p_Ubc7p_Yos9p_Hrd1p_Hrd3p_Der1p_Usa1p_complex: PAS_chr3_1033_OG_M1_Survaliancecplx formation of misfoled protein_Yos9p_Hrd3p_Hrd1p_Usa1p_Der1p | PAS_chr3_1033_OG_M1_misf_G4 → PAS_chr3_1033_OG_M1_misf_G5 | endoplasmic reticulum | - | - | -
PAS_chr3_1033_cycle_accumulation: PAS chr3 1033 OG M1 cycle accumulation | PAS_chr3_1033_OG_M1_misf → PAS_chr3_1033_OG_M1_misf2 | endoplasmic reticulum | - | - | -
PAS_chr3_1033_cycle_accumulation_sec_acc_Kar2p_complex: PAS chr3 1033 OG M1 cycle accumulation sec acc kar2p complex | 90 ATP + 90 H2O + PAS_chr3_1033_OG_M1_misf2 → 90 ADP + 90 Phosphate + 90 H+ + PAS_chr3_1033_OG_M1_misfolding_acc | endoplasmic reticulum | - | - | -
PAS_chr3_1033_COPII_normal_ERGL1A_sec_Sec12p_Sar1p_Sec23p_Sec24p_Erv29p_Bet1p_Bos1p_complex: PAS_chr3_1033_OG_M1_s_COPII_normal_ERGL1A_sec_Sec12p_Sar1p_Sec23p_Sec24p_Erv29p_Bet1p_Bos1p_complex Pre budding complex forming for soluble proteins | H2O + GTP + PAS_chr3_1033_OG_M1 → Phosphate + H+ + GDP + PAS_chr3_1033_OG_M1_COP_coated | endoplasmic reticulum | - | - | -
PAS_chr3_1033_COPII_normal_ERGL1A_sec_Sec12p_Sar1p_Shl23p_Lst1p_Erv29p_Bet1p_Bos1p_complex: PAS_chr3_1033_OG_M1_s_COPII_normal_ERGL1A_sec_Sec12p_Sar1p_Shl23p_Lst1p_Erv29p_Bet1p_Bos1p_complex Pre budding complex forming for soluble proteins | H2O + GTP + PAS_chr3_1033_OG_M1 → Phosphate + H+ + GDP + PAS_chr3_1033_OG_M1_COP_coated | endoplasmic reticulum | - | - | -
PAS_chr3_1037_folding_c: PAS_chr3_1037 folding into c | PAS_chr3_1037_peptide → PAS_chr3_1037_folding | cytoplasm | - | - | -
PAS_chr3_1037_misfold_c: PAS_chr3_1037 Misfolding | PAS_chr3_1037_folding → PAS_chr3_1037_misfolding | cytoplasm | - | - | -
PAS_chr3_1037_degradation_misfolding_c: PAS_chr3_1037 Misfolding | PAS_chr3_1037_misfolding → PAS_chr3_1037_subunit | cytoplasm | - | - | -
r_PAS_chr3_1037_subunit_degradation | 209 H2O + 209 ATP + PAS_chr3_1037_subunit → 209 H+ + 209 Phosphate + 6 L-Glutamine + 12 L-Glutamate + 209 ADP + 6 L-Methionine + 8 L-Serine + 16 L-Alanine + 8 L-Aspartate + 13 Glycine + 5 L-Asparagine + 7 L-Arginine + 2 L-Tryptophan + 5 L-Phenylalanine + 11 L-Lysine + 3 L-Tyrosine + 5 L-Threonine + 2 L-Cysteine + 15 L-Leucine + 6 L-Histidine + 13 L-Valine + 6 L-Proline + 13 L-Isoleucine | cytoplasm | - | - | -
PAS_chr3_1040_Post_translation_PSTA_sec_RAC_complex | PAS_chr3_1040_peptide → PAS_chr3_1040_translocate_1 | cytoplasm | - | - | -
PAS_chr3_1040_Post_translation_PSTA_sec_Ssa1_Ydj1_Snl1_complex | H2O + ATP + PAS_chr3_1040_translocate_1 → H+ + Phosphate + ADP + PAS_chr3_1040_translocate_2 | cytoplasm | - | - | -
PAS_chr3_1040_Post_translation_PSTA_sec_SEC61SEC63C_complex | PAS_chr3_1040_translocate_2 → PAS_chr3_1040_translocate_3 | cytoplasm | - | - | -
PAS_chr3_1084_folding_c: PAS_chr3_1084 folding into c | PAS_chr3_1084_peptide → PAS_chr3_1084_folding | cytoplasm | - | - | -
PAS_chr3_1084_misfold_c: PAS_chr3_1084 Misfolding | PAS_chr3_1084_folding → PAS_chr3_1084_misfolding | cytoplasm | - | - | -
PAS_chr3_1084_degradation_misfolding_c: PAS_chr3_1084 Misfolding | PAS_chr3_1084_misfolding → PAS_chr3_1084_subunit | cytoplasm | - | - | -
r_PAS_chr3_1084_subunit_degradation | 1838 H2O + 1838 ATP + PAS_chr3_1084_subunit → 1838 H+ + 1838 Phosphate + 53 L-Glutamine + 90 L-Glutamate + 1838 ADP + 26 L-Methionine + 118 L-Serine + 102 L-Alanine + 96 L-Aspartate + 94 Glycine + 73 L-Asparagine + 59 L-Arginine + 16 L-Tryptophan + 57 L-Phenylalanine + 85 L-Lysine + 50 L-Tyrosine + 67 L-Threonine + 9 L-Cysteine + 165 L-Leucine + 31 L-Histidine + 100 L-Valine + 56 L-Proline + 68 L-Isoleucine | cytoplasm | - | - | -
PAS_chr3_1091_folding_c: PAS_chr3_1091 folding into c | PAS_chr3_1091_peptide → PAS_chr3_1091_folding | cytoplasm | - | - | -
PAS_chr3_1091_misfold_c: PAS_chr3_1091 Misfolding | PAS_chr3_1091_folding → PAS_chr3_1091_misfolding | cytoplasm | - | - | -
PAS_chr3_1091_degradation_misfolding_c: PAS_chr3_1091 Misfolding | PAS_chr3_1091_misfolding → PAS_chr3_1091_subunit | cytoplasm | - | - | -
r_PAS_chr3_1091_subunit_degradation | 761 H2O + 761 ATP + PAS_chr3_1091_subunit → 761 H+ + 761 Phosphate + 18 L-Glutamine + 42 L-Glutamate + 761 ADP + 13 L-Methionine + 57 L-Serine + 31 L-Alanine + 32 L-Aspartate + 29 Glycine + 27 L-Asparagine + 30 L-Arginine + 3 L-Tryptophan + 23 L-Phenylalanine + 48 L-Lysine + 16 L-Tyrosine + 36 L-Threonine + 7 L-Cysteine + 47 L-Leucine + 30 L-Histidine + 32 L-Valine + 33 L-Proline + 33 L-Isoleucine | cytoplasm | - | - | -
PAS_chr3_1093_Post_translation_PSTA_sec_RAC_complex | PAS_chr3_1093_peptide → PAS_chr3_1093_translocate_1 | cytoplasm | - | - | -
PAS_chr3_1093_Post_translation_PSTA_sec_Ssa1_Ydj1_Snl1_complex | H2O + ATP + PAS_chr3_1093_translocate_1 → H+ + Phosphate + ADP + PAS_chr3_1093_translocate_2 | cytoplasm | - | - | -
PAS_chr3_1093_Post_translation_PSTA_sec_SEC61SEC63C_complex | PAS_chr3_1093_translocate_2 → PAS_chr3_1093_translocate_3 | cytoplasm | - | - | -
PAS_chr3_1093_ERNG_NG_sec_OSTC_complex: PAS_chr3_1093_ERNG_NG_OSTC_complex ER N-glycosylation | 2 (Glc)3(GlcNAc)2(Man)9(PP-Dol)1 + PAS_chr3_1093 → 2 Dolichyl phosphate + PAS_chr3_1093_G3M9 | endoplasmic reticulum | - | - | -
PAS_chr3_1093_ERNG_FLI_NG_sec_Cwh41p_complex: PAS_chr3_1093_ERNG_FLI_NG_Cwh41p_complex ER Glycan trimming I | 2 H2O + PAS_chr3_1093_G3M9 → 2 D-Glucose + PAS_chr3_1093_G2M9 | endoplasmic reticulum | - | - | -
PAS_chr3_1093_ERNG_FLII_NG_sec_Rot2p_complex: PAS_chr3_1093_ERNG_FLII_NG_Rot2p_complex ER Glycan trimming II | 2 H2O + PAS_chr3_1093_G2M9 → 2 D-Glucose + PAS_chr3_1093_G1M9 | endoplasmic reticulum | - | - | -
PAS_chr3_1093_ERNG_FLIII_NG_sec_Rot2p_complex: PAS_chr3_1093_ERNG_FLIII_NG_Rot2p_complex ER Glycan trimming III | 2 H2O + PAS_chr3_1093_G1M9 → 2 D-Glucose + PAS_chr3_1093_M9 | endoplasmic reticulum | - | - | -
PAS_chr3_1093_ERNG_FLIV_NG_sec_Mns1p_complex: PAS_chr3_1093_ERNG_FLIV_NG_Mns1p_complex ER demanosylation I | 2 H2O + PAS_chr3_1093_M9 → 2 D-Mannose + PAS_chr3_1093_M8 | endoplasmic reticulum | - | - | -
PAS_chr3_1093_COPII_TransM_ERGL1B_sec_Sec12p_Sar1p_Sec23p_Sec24p_Bet1p_Bos1p_complex: PAS_chr3_1093_M8_COPII_TransM_ERGL1B_sec_Sec12p_Sar1p_Sec23p_Sec24p_Bet1p_Bos1p_complex Pre budding complex forming for soluble proteins | H2O + GTP + PAS_chr3_1093_M8 → Phosphate + H+ + GDP + PAS_chr3_1093_M8_COP_coated | endoplasmic reticulum | - | - | -
PAS_chr3_1093_COPII_TransM_ERGL1B_sec_Sec12p_Sar1p_Shl23p_Lst1p_Bet1p_Bos1p_complex: PAS_chr3_1093_M8_COPII_TransM_ERGL1B_sec_Sec12p_Sar1p_Shl23p_Lst1p_Bet1p_Bos1p_complex Pre budding complex forming for soluble proteins | H2O + GTP + PAS_chr3_1093_M8 → Phosphate + H+ + GDP + PAS_chr3_1093_M8_COP_coated | endoplasmic reticulum | - | - | -
PAS_chr3_1093_misfold_ERAD_sec_Kar2p_complex: PAS chr3 1093 M9 ERAD misfold sec Kar2p complex | 20 ATP + 20 H2O + PAS_chr3_1093_M9 → 20 ADP + 20 Phosphate + 20 H+ + PAS_chr3_1093_M9_misf | endoplasmic reticulum | - | - | -
PAS_chr3_1093_ERAD2B: PAS chr3 1093 M9 ERAD2B | PAS_chr3_1093_M9_misf → PAS_chr3_1093_M9_misf_G1 | endoplasmic reticulum | - | - | -
PAS_chr3_1093_ERAD3A_sec_Mns1p_complex: PAS_chr3_1093_M9_ER demanosylation_s_ERAD3A_sec_Mns1p_complex | 2 H2O + PAS_chr3_1093_M9_misf_G1 → 2 D-Mannose + PAS_chr3_1093_M9_misf_G2 | endoplasmic reticulum | - | - | -
PAS_chr3_1093_ERAD4A_sec_Mnl1p_Pdi1p_complex: PAS_chr3_1093_M9_ERNG_FL_NG_Htm1p_Pdi1P complex ER demanosylation | 2 H2O + PAS_chr3_1093_M9_misf_G2 → 2 D-Mannose + PAS_chr3_1093_M9_misf_G3 | endoplasmic reticulum | - | - | -
PAS_chr3_1093_ERAD5B: PAS chr3 1093 M9 GPImisfoldII | PAS_chr3_1093_M9_misf_G3 → PAS_chr3_1093_M9_misf_G4 | endoplasmic reticulum | - | - | -
PAS_chr3_1093_ERADM_sec_Ubc6p_Ubc7p_Hrd1p_Hrd3p_Der1p_complex: PAS chr3 1093 M9 sec Ubc6p Ubc7p Hrd1p Hrd3p Der1p complex | PAS_chr3_1093_M9_misf_G4 → PAS_chr3_1093_M9_misf_G5 | endoplasmic reticulum | - | - | -
PAS_chr3_1093_ERADM2_sec_Ubc6p_Ubc7p_Doa10p_complex: PAS chr3 1093 M9 ERADM2 sec Ubc6p Ubc7p Doa10p complex | PAS_chr3_1093_M9_misf_G4 → PAS_chr3_1093_M9_misf_G5 | endoplasmic reticulum | - | - | -
PAS_chr3_1093_cycle_accumulation: PAS chr3 1093 M9 cycle accumulation | PAS_chr3_1093_M9_misf → PAS_chr3_1093_M9_misf2 | endoplasmic reticulum | - | - | -
PAS_chr3_1093_cycle_accumulation_sec_acc_Kar2p_complex: PAS chr3 1093 M9 cycle accumulation sec acc kar2p complex | 200 ATP + 200 H2O + PAS_chr3_1093_M9_misf2 → 200 ADP + 200 Phosphate + 200 H+ + PAS_chr3_1093_M9_misfolding_acc | endoplasmic reticulum | - | - | -
PAS_chr3_1099_Post_translation_PSTA_sec_RAC_complex | PAS_chr3_1099_peptide → PAS_chr3_1099_translocate_1 | cytoplasm | - | - | -
PAS_chr3_1099_Post_translation_PSTA_sec_Ssa1_Ydj1_Snl1_complex | H2O + ATP + PAS_chr3_1099_translocate_1 → H+ + Phosphate + ADP + PAS_chr3_1099_translocate_2 | cytoplasm | - | - | -
PAS_chr3_1099_Post_translation_PSTA_sec_SEC61SEC63C_complex | PAS_chr3_1099_translocate_2 → PAS_chr3_1099_translocate_3 | cytoplasm | - | - | -
PAS_chr3_1099_ERNG_NG_sec_OSTC_complex: PAS_chr3_1099_ERNG_NG_OSTC_complex ER N-glycosylation | (Glc)3(GlcNAc)2(Man)9(PP-Dol)1 + PAS_chr3_1099 → Dolichyl phosphate + PAS_chr3_1099_G3M9 | endoplasmic reticulum | - | - | -
PAS_chr3_1099_ERNG_FLI_NG_sec_Cwh41p_complex: PAS_chr3_1099_ERNG_FLI_NG_Cwh41p_complex ER Glycan trimming I | H2O + PAS_chr3_1099_G3M9 → D-Glucose + PAS_chr3_1099_G2M9 | endoplasmic reticulum | - | - | -
PAS_chr3_1099_ERNG_FLII_NG_sec_Rot2p_complex: PAS_chr3_1099_ERNG_FLII_NG_Rot2p_complex ER Glycan trimming II | H2O + PAS_chr3_1099_G2M9 → D-Glucose + PAS_chr3_1099_G1M9 | endoplasmic reticulum | - | - | -
PAS_chr3_1099_ERNG_FLIII_NG_sec_Rot2p_complex: PAS_chr3_1099_ERNG_FLIII_NG_Rot2p_complex ER Glycan trimming III | H2O + PAS_chr3_1099_G1M9 → D-Glucose + PAS_chr3_1099_M9 | endoplasmic reticulum | - | - | -
PAS_chr3_1099_ERNG_FLIV_NG_sec_Mns1p_complex: PAS_chr3_1099_ERNG_FLIV_NG_Mns1p_complex ER demanosylation I | H2O + PAS_chr3_1099_M9 → D-Mannose + PAS_chr3_1099_M8 | endoplasmic reticulum | - | - | -
PAS_chr3_1099_COPII_TransM_ERGL1B_sec_Sec12p_Sar1p_Sec23p_Sec24p_Bet1p_Bos1p_complex: PAS_chr3_1099_M8_COPII_TransM_ERGL1B_sec_Sec12p_Sar1p_Sec23p_Sec24p_Bet1p_Bos1p_complex Pre budding complex forming for soluble proteins | H2O + GTP + PAS_chr3_1099_M8 → Phosphate + H+ + GDP + PAS_chr3_1099_M8_COP_coated | endoplasmic reticulum | - | - | -
PAS_chr3_1099_COPII_TransM_ERGL1B_sec_Sec12p_Sar1p_Shl23p_Lst1p_Bet1p_Bos1p_complex: PAS_chr3_1099_M8_COPII_TransM_ERGL1B_sec_Sec12p_Sar1p_Shl23p_Lst1p_Bet1p_Bos1p_complex Pre budding complex forming for soluble proteins | H2O + GTP + PAS_chr3_1099_M8 → Phosphate + H+ + GDP + PAS_chr3_1099_M8_COP_coated | endoplasmic reticulum | - | - | -
PAS_chr3_1099_misfold_ERAD_sec_Kar2p_complex: PAS chr3 1099 M9 ERAD misfold sec Kar2p complex | 14 ATP + 14 H2O + PAS_chr3_1099_M9 → 14 ADP + 14 Phosphate + 14 H+ + PAS_chr3_1099_M9_misf | endoplasmic reticulum | - | - | -
PAS_chr3_1099_ERAD2B: PAS chr3 1099 M9 ERAD2B | PAS_chr3_1099_M9_misf → PAS_chr3_1099_M9_misf_G1 | endoplasmic reticulum | - | - | -
PAS_chr3_1099_ERAD3A_sec_Mns1p_complex: PAS_chr3_1099_M9_ER demanosylation_s_ERAD3A_sec_Mns1p_complex | H2O + PAS_chr3_1099_M9_misf_G1 → D-Mannose + PAS_chr3_1099_M9_misf_G2 | endoplasmic reticulum | - | - | -
PAS_chr3_1099_ERAD4A_sec_Mnl1p_Pdi1p_complex: PAS_chr3_1099_M9_ERNG_FL_NG_Htm1p_Pdi1P complex ER demanosylation | H2O + PAS_chr3_1099_M9_misf_G2 → D-Mannose + PAS_chr3_1099_M9_misf_G3 | endoplasmic reticulum | - | - | -
PAS_chr3_1099_ERAD5B: PAS chr3 1099 M9 GPImisfoldII | PAS_chr3_1099_M9_misf_G3 → PAS_chr3_1099_M9_misf_G4 | endoplasmic reticulum | - | - | -
PAS_chr3_1099_ERADL_sec_Ubc6p_Ubc7p_Yos9p_Hrd1p_Hrd3p_Der1p_Usa1p_complex: PAS_chr3_1099_M9_Survaliancecplx formation of misfoled protein_Yos9p_Hrd3p_Hrd1p_Usa1p_Der1p | PAS_chr3_1099_M9_misf_G4 → PAS_chr3_1099_M9_misf_G5 | endoplasmic reticulum | - | - | -
PAS_chr3_1099_cycle_accumulation: PAS chr3 1099 M9 cycle accumulation | PAS_chr3_1099_M9_misf → PAS_chr3_1099_M9_misf2 | endoplasmic reticulum | - | - | -
PAS_chr3_1099_cycle_accumulation_sec_acc_Kar2p_complex: PAS chr3 1099 M9 cycle accumulation sec acc kar2p complex | 140 ATP + 140 H2O + PAS_chr3_1099_M9_misf2 → 140 ADP + 140 Phosphate + 140 H+ + PAS_chr3_1099_M9_misfolding_acc | endoplasmic reticulum | - | - | -
PAS_chr3_1115_folding_c: PAS_chr3_1115 folding into c | PAS_chr3_1115_peptide → PAS_chr3_1115_folding | cytoplasm | - | - | -
PAS_chr3_1115_misfold_c: PAS_chr3_1115 Misfolding | PAS_chr3_1115_folding → PAS_chr3_1115_misfolding | cytoplasm | - | - | -
PAS_chr3_1115_degradation_misfolding_c: PAS_chr3_1115 Misfolding | PAS_chr3_1115_misfolding → PAS_chr3_1115_subunit | cytoplasm | - | - | -
r_PAS_chr3_1115_subunit_degradation | 564 H2O + 564 ATP + PAS_chr3_1115_subunit → 564 H+ + 564 Phosphate + 23 L-Glutamine + 36 L-Glutamate + 564 ADP + 15 L-Methionine + 27 L-Serine + 18 L-Alanine + 27 L-Aspartate + 25 Glycine + 19 L-Asparagine + 17 L-Arginine + 2 L-Tryptophan + 26 L-Phenylalanine + 32 L-Lysine + 13 L-Tyrosine + 15 L-Threonine + 8 L-Cysteine + 40 L-Leucine + 13 L-Histidine + 30 L-Valine + 22 L-Proline + 27 L-Isoleucine | cytoplasm | - | - | -
PAS_chr3_1126_folding_c: PAS_chr3_1126 folding into c | PAS_chr3_1126_peptide → PAS_chr3_1126_folding | cytoplasm | - | - | -
PAS_chr3_1126_misfold_c: PAS_chr3_1126 Misfolding | PAS_chr3_1126_folding → PAS_chr3_1126_misfolding | cytoplasm | - | - | -
PAS_chr3_1126_degradation_misfolding_c: PAS_chr3_1126 Misfolding | PAS_chr3_1126_misfolding → PAS_chr3_1126_subunit | cytoplasm | - | - | -
r_PAS_chr3_1126_subunit_degradation | 323 H2O + 323 ATP + PAS_chr3_1126_subunit → 323 H+ + 323 Phosphate + 5 L-Glutamine + 17 L-Glutamate + 323 ADP + 5 L-Methionine + 24 L-Serine + 13 L-Alanine + 14 L-Aspartate + 11 Glycine + 15 L-Asparagine + 12 L-Arginine + 3 L-Tryptophan + 10 L-Phenylalanine + 18 L-Lysine + 7 L-Tyrosine + 10 L-Threonine + 3 L-Cysteine + 26 L-Leucine + 8 L-Histidine + 21 L-Valine + 12 L-Proline + 16 L-Isoleucine | cytoplasm | - | - | -
PAS_chr3_1127_Post_translation_PSTA_sec_RAC_complex | PAS_chr3_1127_peptide → PAS_chr3_1127_translocate_1 | cytoplasm | - | - | -
PAS_chr3_1127_Post_translation_PSTA_sec_Ssa1_Ydj1_Snl1_complex | H2O + ATP + PAS_chr3_1127_translocate_1 → H+ + Phosphate + ADP + PAS_chr3_1127_translocate_2 | cytoplasm | - | - | -
PAS_chr3_1127_Post_translation_PSTA_sec_SEC61SEC63C_complex | PAS_chr3_1127_translocate_2 → PAS_chr3_1127_translocate_3 | cytoplasm | - | - | -
PAS_chr3_1127_ERNG_NG_sec_OSTC_complex: PAS_chr3_1127_ERNG_NG_OSTC_complex ER N-glycosylation | (Glc)3(GlcNAc)2(Man)9(PP-Dol)1 + PAS_chr3_1127 → Dolichyl phosphate + PAS_chr3_1127_G3M9 | endoplasmic reticulum | - | - | -
PAS_chr3_1127_ERNG_FLI_NG_sec_Cwh41p_complex: PAS_chr3_1127_ERNG_FLI_NG_Cwh41p_complex ER Glycan trimming I | H2O + PAS_chr3_1127_G3M9 → D-Glucose + PAS_chr3_1127_G2M9 | endoplasmic reticulum | - | - | -
PAS_chr3_1127_ERNG_FLII_NG_sec_Rot2p_complex: PAS_chr3_1127_ERNG_FLII_NG_Rot2p_complex ER Glycan trimming II | H2O + PAS_chr3_1127_G2M9 → D-Glucose + PAS_chr3_1127_G1M9 | endoplasmic reticulum | - | - | -
PAS_chr3_1127_ERNG_FLIII_NG_sec_Rot2p_complex: PAS_chr3_1127_ERNG_FLIII_NG_Rot2p_complex ER Glycan trimming III | H2O + PAS_chr3_1127_G1M9 → D-Glucose + PAS_chr3_1127_M9 | endoplasmic reticulum | - | - | -
PAS_chr3_1127_ERNG_FLIV_NG_sec_Mns1p_complex: PAS_chr3_1127_ERNG_FLIV_NG_Mns1p_complex ER demanosylation I | H2O + PAS_chr3_1127_M9 → D-Mannose + PAS_chr3_1127_M8 | endoplasmic reticulum | - | - | -
PAS_chr3_1127_COPII_normal_ERGL1A_sec_Sec12p_Sar1p_Sec23p_Sec24p_Erv29p_Bet1p_Bos1p_complex: PAS_chr3_1127_M8_s_COPII_normal_ERGL1A_sec_Sec12p_Sar1p_Sec23p_Sec24p_Erv29p_Bet1p_Bos1p_complex Pre budding complex forming for soluble proteins | H2O + GTP + PAS_chr3_1127_M8 → Phosphate + H+ + GDP + PAS_chr3_1127_M8_COP_coated | endoplasmic reticulum | - | - | -
PAS_chr3_1127_COPII_normal_ERGL1A_sec_Sec12p_Sar1p_Shl23p_Lst1p_Erv29p_Bet1p_Bos1p_complex: PAS_chr3_1127_M8_s_COPII_normal_ERGL1A_sec_Sec12p_Sar1p_Shl23p_Lst1p_Erv29p_Bet1p_Bos1p_complex Pre budding complex forming for soluble proteins | H2O + GTP + PAS_chr3_1127_M8 → Phosphate + H+ + GDP + PAS_chr3_1127_M8_COP_coated | endoplasmic reticulum | - | - | -
PAS_chr3_1127_misfold_ERAD_sec_Kar2p_complex: PAS chr3 1127 M9 ERAD misfold sec Kar2p complex | 25 ATP + 25 H2O + PAS_chr3_1127_M9 → 25 ADP + 25 Phosphate + 25 H+ + PAS_chr3_1127_M9_misf | endoplasmic reticulum | - | - | -
PAS_chr3_1127_ERAD2B: PAS chr3 1127 M9 ERAD2B | PAS_chr3_1127_M9_misf → PAS_chr3_1127_M9_misf_G1 | endoplasmic reticulum | - | - | -